One subsystem of TrL1_transposed_filled_constrained (YahyaFarooqi/AntiGEM), a genome-scale metabolic model of Bacillus subtilis subsp. subtilis str. 168: 4 reactions and 6 genes.
The model file names no subsystems; reactions are grouped by the subsystem or pathway that their identifiers have in BiGG, VMH, KEGG or MetaCyc, so a group may be only a fragment of its pathway.

1. Alanine racemase, EC 5.1.1.1
   L-Alanine → D-Alanine  (cytosol)
   Genes: alrA

2. L-alanine transaminase, EC 2.6.1.2
   L-Glutamate + Pyruvate → 2-Oxoglutarate + L-Alanine  (cytosol)
   Genes: yugH

3. Asparagine synthase (glutamine-hydrolysing), EC 6.3.5.4
   L-Aspartate + ATP + L-Glutamine + H2O → AMP + L-Asparagine + L-Glutamate + H+ + Diphosphate  (cytosol)
   Genes: asnB or asnO or asnH

4. Aspartate transaminase, EC 2.6.1.1
   L-Glutamate + Oxaloacetate → 2-Oxoglutarate + L-Aspartate  (cytosol)
   Genes: aspB

Genes: alrA, yugH, asnB, asnO, asnH, aspB

Subsystem: Alanine and Aspartate Metabolism